C_acetobutylicum (DriesClose/Validation-PaRMMoSaHN): mitochondrial NADPH production (yeast)
Organism: an organism or community that the file does not name
34 reactions and 3 genes.

- ATP + NAD → H+ + ADP + NADP in the cytosol. ATP:NAD+ 2'-phosphotransferase (EC 2.7.1.23), encoded by BCPNCO_10660.
- ATP + NADH → H+ + ADP + NADPH in the cytosol. ATP:NADH 2'-phosphotransferase (EC 2.7.1.86, 2.7.1.96), encoded by BCPNCO_10660.
- H2O + NADP + 2,5-Dioxopentanoate ⇌ 2 H+ + 2-Oxoglutarate + NADPH in the cytosol. 2,5-dioxopentanoate:NADP+ 5-oxidoreductase (EC 1.2.1.26), encoded by BCPNCO_18690.
- H2O + NAD + Acetaldehyde → 2 H+ + NADH + Acetate in the cytosol. Acetaldehyde:NAD+ oxidoreductase (EC 1.2.1.3, 1.1.1.70), encoded by BCPNCO_18690.
- H2O + NADP + Acetaldehyde → 2 H+ + NADPH + Acetate in the cytosol. Acetaldehyde:NADP+ oxidoreductase (EC 1.2.1.5), encoded by BCPNCO_18690.
- 2 H+ + NADH + beta-Alanine ⇌ H2O + NAD + 3-Aminopropanal in the cytosol. 3-aminopropanal:NAD+ oxidoreductase (EC 1.2.1.3, 1.1.1.70), encoded by BCPNCO_18690.
- H2O + NAD + D-Glyceraldehyde → 2 H+ + NADH + Glycerate in the cytosol. D-Glyceraldehyde:NAD+ oxidoreductase (EC 1.2.1.3, 1.1.1.70), encoded by BCPNCO_18690.
- H2O + NADP + 4-Aminobutanal → 2 H+ + NADPH + GABA in the cytosol. 4-Aminobutyraldehyde:NAD+ oxidoreductase (EC 1.2.1.3, 1.1.1.70), encoded by BCPNCO_18690.
- H2O + NAD + 4-Aminobutanal → 2 H+ + NADH + GABA in the cytosol. 4-aminobutanal:NAD+ 1-oxidoreductase (EC 1.2.1.3, 1.1.1.70), encoded by BCPNCO_18690.
- H2O + NAD + Indoleacetaldehyde ⇌ 2 H+ + NADH + Indoleacetate in the cytosol. Indole-3-acetaldehyde:NAD+ oxidoreductase (EC 1.2.1.3, 1.1.1.70), encoded by BCPNCO_18690.
- H2O + NAD + 2-Propyn-1-al ⇌ 2 H+ + NADH + Propynoate in the cytosol. 2-Propyn-1-al:NAD+ oxidoreductase (EC 1.2.1.3, 1.1.1.70), encoded by BCPNCO_18690.
- 2 H2O + NAD + Glucurone → 3 H+ + NADH + D-Glucarate in the cytosol. D-Glucuronolactone:NAD+ oxidoreductase (EC 1.2.1.3, 1.1.1.70), encoded by BCPNCO_18690.
- H2O + NAD + 4-Trimethylammoniobutanal ⇌ 2 H+ + NADH + gamma-butyrobetaine in the cytosol. 4-Trimethylammoniobutanal:NAD+ 1-oxidoreductase (EC 1.2.1.47), encoded by BCPNCO_18690.
- H2O + NAD + Protocatechuatealdehyde ⇌ 2 H+ + NADH + Homoprotocatechuate in the cytosol. 3,4-Dihydroxyphenylacetaldehyde:NAD+ oxidoreductase (EC 1.2.1.29), encoded by BCPNCO_18690.
- H2O + NAD + 3-Oxo-2-methylpropanoate ⇌ 2 H+ + NADH + Methylmalonate in the cytosol. (S)-Methylmalonate semialdehyde:NAD+ oxidoreductase (EC 1.2.1.3, 1.1.1.70), encoded by BCPNCO_18690.
- H2O + NAD + Imidazole acetaldehyde ⇌ 2 H+ + NADH + 4-Imidazoleacetate in the cytosol. Imidazole acetaldehyde:NAD+ oxidoreductase (EC 1.2.1.3, 1.1.1.70), encoded by BCPNCO_18690.
- H2O + NAD + 3alpha,7alpha-Dihydroxy-5beta-cholestan-26-al ⇌ 2 H+ + NADH + 3alpha,7alpha-Dihydroxy-5beta-cholestanate in the cytosol. 3alpha,7alpha-Dihydroxy-5beta-cholestan-26-al:NAD+ oxidoreductase (EC 1.2.1.3, 1.1.1.70), encoded by BCPNCO_18690.
- H2O + NAD + 3,4-Dihydroxymandelaldehyde ⇌ 2 H+ + NADH + Dihydroxymandelic acid in the cytosol. 3,4-Dihydroxymandelaldehyde:NAD+ oxidoreductase (EC 1.2.1.3, 1.1.1.70), encoded by BCPNCO_18690.
- H2O + NAD + 3-Methoxy-4-hydroxyphenylglycolaldehyde ⇌ 2 H+ + NADH + Vanillylmandelic acid in the cytosol. 3-Methoxy-4-hydroxyphenylglycolaldehyde:NAD+ oxidoreductase (EC 1.2.1.3, 1.1.1.70), encoded by BCPNCO_18690.
- H2O + NAD + 5-Hydroxyindoleacetaldehyde ⇌ 2 H+ + NADH + 5-Hydroxyindoleacetate in the cytosol. 5-Hydroxyindoleacetaldehyde:NAD+ oxidoreductase (EC 1.2.1.3, 1.1.1.70), encoded by BCPNCO_18690.
- H2O + NAD + N4-Acetylaminobutanal ⇌ 2 H+ + NADH + 4-Acetamidobutanoate in the cytosol. N4-Acetylaminobutanal:NAD+ oxidoreductase (EC 1.2.1.3, 1.1.1.70), encoded by BCPNCO_18690.
- H2O + NADP + 6-Oxohexanoate ⇌ 2 H+ + NADPH + Adipate in the cytosol. 6-Oxohexanoate:NADP oxidoreductase (EC 1.2.1.63), encoded by BCPNCO_18690.
- H2O + NAD + 2-Chloroethanal ⇌ 2 H+ + NADH + Chloroacetic acid in the cytosol. Chloroacetaldehyde:NAD+ oxidoreductase (EC 1.2.1.3, 1.1.1.70), encoded by BCPNCO_18690.
- H2O + NAD + Perillaldehyde ⇌ 2 H+ + NADH + Perillic acid in the cytosol. Aldehyde:NAD+ oxidoreductase (EC 1.2.1.3, 1.1.1.70), encoded by BCPNCO_18690.
- H+ + NADH + Q → NAD + QH2 in the cytosol. NADH:ubiquinone oxidoreductase (EC 1.6.5.9), encoded by BCPNCO_18250.
- H2O + NAD + octanal ⇌ 2 H+ + NADH + octanoate in the cytosol. 1-octanal dehydrogenase (NAD+) (EC 1.2.1.3, 1.1.1.70), encoded by BCPNCO_18690.
- H2O + NAD + 1-Octanal ⇌ 2 H+ + NADH + octanoate in the cytosol. fatty aldehyde dehydrogenase (EC 1.2.1.3, 1.1.1.70), encoded by BCPNCO_18690.
- NAD + GTP → H+ + NADP + GDP in the cytosol. NAD kinase (GTP) (EC 2.7.1.23), encoded by BCPNCO_10660.
- NAD + dATP → H+ + NADP + dADP in the cytosol. NAD kinase (dATP) (EC 2.7.1.23), encoded by BCPNCO_10660.
- NAD + dGTP → H+ + NADP + dGDP in the cytosol. NAD kinase (dGTP) (EC 2.7.1.23), encoded by BCPNCO_10660.
- NAD + dCTP → H+ + NADP + dCDP in the cytosol. NAD kinase (dCTP) (EC 2.7.1.23), encoded by BCPNCO_10660.
- NAD + TTP → H+ + NADP + dTDP in the cytosol. NAD kinase (dTTP) (EC 2.7.1.23), encoded by BCPNCO_10660.
- H2O + NAD + 3-Butyn-1-al ⇌ 2 H+ + NADH + 3-Butynoate in the cytosol. 3-Butyn-1-al:NAD+ oxidoreductase (EC 1.2.1.3, 1.1.1.70), encoded by BCPNCO_18690.
- H+ + NADH + Ubiquinone-8 → NAD + Ubiquinol-8 in the cytosol. DPNH-coenzyme Q reductase (EC 1.6.5.9), encoded by BCPNCO_18250.